Alternate Carbon Metabolism in an organism or community that the file does not name
Subsystem of SRR9274990.asm1 (Gibbons-Lab/2021_microbiome_course_data), a genome-scale metabolic model of an organism or community that the file does not name. It holds 105 reactions and 74 genes.
The model file names no subsystems; reactions are grouped by the subsystem or pathway that their identifiers have in BiGG, VMH, KEGG or MetaCyc, so a group may be only a fragment of its pathway.

1. S-Propane-1,2-diol facilitated transport
   (S)-Propane-1,2-diol [extracellular space] <=> (S)-Propane-1,2-diol [cytosol]
   Genes: k141_19_50

2. Lacaldehyde reductase (S-propane-1,2-diol forming), EC 1.1.1.77
   H+ + L-Lactaldehyde + NADH <=> (S)-Propane-1,2-diol + NAD+  (cytosol)
   Genes: k141_11_32 or k141_28_52 or k141_46_20

3. 1,3-propanediol dehydrogenase
   3-Hydroxypropanal + H+ + NADPH <=> 1,3-Propanediol + NADP+  (cytosol)
   Genes: k141_46_20

4. 2-dehydro-D-gluconate reductase (NADH)
   2-Dehydro-D-gluconate + H+ + NADH => D-Gluconate + NAD+  (cytosol)
   Genes: k141_21_2

5. 5-keto-D-gluconate 5-reductase
   D-Gluconate + NAD+ <=> 5-Dehydro-D-gluconate + H+ + NADH  (cytosol)
   Genes: k141_33_31

6. 5-dehydro-D-gluconate reductase, EC 1.1.1.69
   5-Dehydro-D-gluconate + H+ + NADPH => D-Gluconate + NADP+  (cytosol)
   Genes: k141_33_31

7. Gluconokinase, EC 2.7.1.12
   ATP + D-Gluconate => 6-Phospho-D-gluconate + ADP + H+  (cytosol)
   Genes: k141_44_44 or k141_7_26

8. Phosphogluconate phosphatase
   6-Phospho-D-gluconate + H2O => D-Gluconate + Phosphate  (cytosol)
   Genes: k141_59_39

9. L-idonate 5-dehydrogenase, EC 1.1.1.264, 1.1.1.366
   5-Dehydro-D-gluconate + H+ + NADH <=> L-Idonate + NAD+  (cytosol)

10. 2-dehydro-D-gluconate reductase (NADPH), EC 1.1.1.215
   2-Dehydro-D-gluconate + H+ + NADPH => D-Gluconate + NADP+  (cytosol)
   Genes: k141_21_2

11. N-Acetylneuraminate lyase, EC 4.1.3.3
   N-Acetylneuraminate => N-Acetyl-D-mannosamine + Pyruvate  (cytosol)
   Genes: k141_56_18

12. N-acetyl-D-mannosamine kinase, EC 2.7.1.60
   N-Acetyl-D-mannosamine + ATP => N-Acetyl-D-mannosamine 6-phosphate + ADP + H+  (cytosol)
   Genes: k141_11_15 or k141_31_52

13. N-acetylmannosamine 6-phosphate epimerase, EC 5.1.3.9
   N-Acetyl-D-mannosamine 6-phosphate <=> N-Acetyl-D-glucosamine 6-phosphate  (cytosol)

14. N-acetylglucosamine-6-phosphate deacetylase, EC 3.5.1.25
   N-Acetyl-D-glucosamine 6-phosphate + H2O => Acetate + D-Glucosamine 6-phosphate  (cytosol)
   Genes: k141_24_104

15. Glucosamine-6-phosphate deaminase, EC 3.5.99.6
   D-Glucosamine 6-phosphate + H2O => D-Fructose 6-phosphate + Ammonium  (cytosol)
   Genes: k141_24_105

16. D-fructose 6-phosphate phosphatase
   D-Fructose 6-phosphate + H2O => D-Fructose + Phosphate  (cytosol)
   Genes: k141_28_132

17. Hexokinase (D-fructose:ATP), EC 2.7.1.1, 2.7.1.4
   ATP + D-Fructose => ADP + D-Fructose 6-phosphate + H+  (cytosol)
   Genes: k141_11_13 or k141_24_107 or k141_24_109 or k141_46_17 or k141_65_22

18. Mannose-6-phosphate isomerase, EC 5.3.1.8
   D-Mannose 6-phosphate <=> D-Fructose 6-phosphate  (cytosol)
   Genes: k141_30_31 or k141_8_57

19. Sorbitol-6-phosphate dehydrogenase, EC 1.1.1.140
   NAD+ + D-Sorbitol 6-phosphate <=> D-Fructose 6-phosphate + H+ + NADH  (cytosol)

20. Xylose isomerase, EC 5.3.1.5
   D-Glucose <=> D-Fructose  (cytosol)
   Genes: k141_11_2

21. Methylisocitrate lyase, EC 4.1.3.30
   Methylisocitrate <=> Pyruvate + Succinate  (cytosol)

22. Adenosine hydrolase, EC 3.2.2.1, 3.2.2.7, 3.2.2.8
   Adenosine + H2O => Adenine + D-Ribose  (cytosol)
   Genes: k141_19_143 or k141_46_18

23. Ribokinase, EC 2.7.1.15
   ATP + D-Ribose => ADP + H+ + Alpha-D-Ribose 5-phosphate  (cytosol)
   Genes: k141_46_11 or k141_46_21 or k141_65_22

24. Phosphopentomutase, EC 5.4.2.2, 5.4.2.7
   Alpha-D-Ribose 1-phosphate <=> Alpha-D-Ribose 5-phosphate  (cytosol)
   Genes: k141_11_74 or k141_56_14

25. Ribose 5-phosphate phosphatase
   H2O + Alpha-D-Ribose 5-phosphate => Phosphate + D-Ribose  (cytosol)
   Genes: k141_28_132

26. Alcohol dehydrogenase (methanol), EC 1.1.1.244
   Methanol + NAD+ <=> Formaldehyde + H+ + NADH  (cytosol)
   Genes: k141_11_32

27. Alcohol dehydrogenase (butanol), EC 1.1.1.-
   Butanol + NAD+ <=> Butanal + H+ + NADH  (cytosol)
   Genes: k141_11_32 or k141_41_51

28. Aldehyde dehydrogenase (butanal, NAD)
   Butanal + H2O + NAD+ => Butyrate (n-C4:0) + 2 H+ + NADH  (cytosol)
   Genes: k141_28_52

29. Aldehyde dehydrogenase (phenylacetaldehyde, NAD), EC 1.2.1.39, 1.2.1.5
   H2O + NAD+ + Phenylacetaldehyde <=> 2 H+ + NADH + Phenylacetic acid  (cytosol)
   Genes: k141_28_52

30. Aldehyde dehydrogenase (propanal, NADP)
   H2O + NADP+ + Propanal => 2 H+ + NADPH + Propionate (n-C3:0)  (cytosol)
   Genes: k141_46_20

31. Propionate kinase, EC 2.7.2.15
   ADP + Propanoyl phosphate <=> ATP + Propionate (n-C3:0)  (cytosol)
   Genes: k141_66_14

32. L-arabinose isomerase, EC 5.3.1.4, 5.3.1.5
   L-Arabinose <=> L-Ribulose  (cytosol)
   Genes: k141_7_24

33. L-ribulokinase (L-ribulose), EC 2.7.1.16
   ATP + L-Ribulose => ADP + H+ + L-Ribulose 5-phosphate  (cytosol)
   Genes: k141_3_2 or k141_7_26

34. L-ribulose-phosphate 4-epimerase, EC 5.1.3.4
   L-Ribulose 5-phosphate <=> D-Xylulose 5-phosphate  (cytosol)
   Genes: k141_20_36 or k141_7_25

35. 6-phospho-beta-glucosidase
   6-Phospho-beta-D-glucosyl-(1,4)-D-glucose + H2O => D-Glucose 6-phosphate + D-Glucose  (cytosol)

36. Phosphoglucomutase, EC 5.4.2.2, 5.4.2.5, 5.4.2.8
   D-Glucose 1-phosphate <=> D-Glucose 6-phosphate  (cytosol)
   Genes: k141_11_74 or k141_56_14 or k141_59_39

37. 3,5-cyclic-nucleotide phosphodiesterase
   Cyclic diguanosine monophosphate + H2O => 5-Phosphoguanylyl(3->5)guanosine + H+  (cytosol)
   Genes: k141_46_67

38. Cytidine hydrolase, EC 3.2.2.3, 3.2.2.8
   Cytidine + H2O => Cytosine + D-Ribose  (cytosol)
   Genes: k141_46_18

39. 2,5-diketo-D-gluconate reductase
   2,5-diketo-D-gluconate + H+ + NADPH => 2-Dehydro-L-gulonate + NADP+  (cytosol)
   Genes: k141_3_1 or k141_7_8

40. 2-dehydro-L-gulonate reductase (NADH)
   2-Dehydro-L-gulonate + H+ + NADH => L-Idonate + NAD+  (cytosol)
   Genes: k141_21_2

41. 2-dehydro-L-gulonate reductase (NADPH)
   2-Dehydro-L-gulonate + H+ + NADPH => L-Idonate + NADP+  (cytosol)
   Genes: k141_21_2

42. 2,5-diketo-D-gluconate reductase (NADH)
   2,5-diketo-D-gluconate + H+ + NADH => 5-Dehydro-D-gluconate + NAD+  (cytosol)
   Genes: k141_21_2

43. 2,5-diketo-D-gluconate reductase (NADPH), EC 1.1.1.215
   2,5-diketo-D-gluconate + H+ + NADPH => 5-Dehydro-D-gluconate + NADP+  (cytosol)
   Genes: k141_21_2

44. Deoxyribokinase, EC 2.7.1.15
   ATP + Deoxyribose => 2-Deoxy-D-ribose 5-phosphate + ADP + H+  (cytosol)
   Genes: k141_46_11 or k141_46_21 or k141_65_22

45. Deoxyribose-phosphate aldolase, EC 4.1.2.4
   2-Deoxy-D-ribose 5-phosphate => Acetaldehyde + Glyceraldehyde 3-phosphate  (cytosol)

46. Aldehyde dehydrogenase (acetaldehyde, NAD), EC 1.2.1.3, 1.2.1.5
   Acetaldehyde + H2O + NAD+ => Acetate + 2 H+ + NADH  (cytosol)
   Genes: k141_28_52

47. Aldehyde dehydrogenase (acetaldehyde, NADP), EC 1.2.1.-, 1.2.1.4, 1.2.1.5
   Acetaldehyde + H2O + NADP+ => Acetate + 2 H+ + NADPH  (cytosol)
   Genes: k141_28_52 or k141_46_20

48. Glyceraldehyde-3-phosphate phosphatase
   Glyceraldehyde 3-phosphate + H2O => D-Glyceraldehyde + Phosphate  (cytosol)
   Genes: k141_28_132

49. Alcohol dehydrogenase (glycerol), EC 1.1.1.21, 1.1.1.72
   D-Glyceraldehyde + H+ + NADH <=> Glycerol + NAD+  (cytosol)
   Genes: k141_11_32 or k141_28_87 or k141_41_51 or k141_46_20

50. Glycerol dehydrogenase, EC 1.1.1.6
   Glycerol + NAD+ => Dihydroxyacetone + H+ + NADH  (cytosol)
   Genes: k141_46_20

51. Dihydroxyacetone phosphotransferase, EC 2.7.1.121
   Dihydroxyacetone + Phosphoenolpyruvate => Dihydroxyacetone phosphate + Pyruvate  (cytosol)
   Genes: k141_19_49 or (k141_19_48 and k141_19_49)

52. Alkaline phosphatase, EC 3.1.3.1, 3.1.3.2
   Dihydroxyacetone phosphate + H2O => Dihydroxyacetone + Phosphate  (cytosol)
   Genes: k141_46_42

53. L-fuculose 1-phosphate aldolase, EC 4.1.2.17
   L-Fuculose 1-phosphate <=> Dihydroxyacetone phosphate + L-Lactaldehyde  (cytosol)
   Genes: k141_7_25

54. Glycerol-3-phosphate dehydrogenase (NADP), EC 1.1.1.94
   Glycerol 3-phosphate + NADP+ <=> Dihydroxyacetone phosphate + H+ + NADPH  (cytosol)
   Genes: k141_19_95

55. Lactaldehyde dehydrogenase, EC 1.2.1.22
   H2O + L-Lactaldehyde + NAD+ => 2 H+ + L-Lactate + NADH  (cytosol)
   Genes: k141_28_52

56. Glycerol kinase, EC 2.7.1.30
   ATP + Glycerol => ADP + Glycerol 3-phosphate + H+  (cytosol)
   Genes: k141_3_2

57. Phosphopentomutase 2 (deoxyribose), EC 5.4.2.7
   2-Deoxy-D-ribose 1-phosphate <=> 2-Deoxy-D-ribose 5-phosphate  (cytosol)

58. D-fructose 1-phosphate phosphatase
   D-Fructose 1-phosphate + H2O => D-Fructose + Phosphate  (cytosol)
   Genes: k141_28_132

59. Beta-fructofuranosidase, EC 3.2.1.26
   H2O + Sucrose 6-phosphate => D-Fructose + D-Glucose 6-phosphate  (cytosol)
   Genes: k141_12_61

60. A-galactosidase (melibiose), EC 3.2.1.22
   H2O + Melibiose => D-Galactose + D-Glucose  (cytosol)
   Genes: k141_10_8

61. Galactokinase, EC 2.7.1.6
   ATP + D-Galactose <=> ADP + Alpha-D-Galactose 1-phosphate + H+  (cytosol)
   Genes: k141_42_19

62. UDPglucose--hexose-1-phosphate uridylyltransferase, EC 2.7.7.12
   Alpha-D-Galactose 1-phosphate + UDPglucose <=> D-Glucose 1-phosphate + UDPgalactose  (cytosol)
   Genes: k141_42_18

63. Maltodextrin phosphorylase (maltopentaose), EC 2.4.1.1
   Maltopentaose + Phosphate <=> D-Glucose 1-phosphate + Maltotetraose  (cytosol)
   Genes: k141_44_62

64. Maltodextrin phosphorylase (maltohexaose), EC 2.4.1.1
   Maltohexaose + Phosphate <=> D-Glucose 1-phosphate + Maltopentaose  (cytosol)
   Genes: k141_44_62

65. Maltodextrin phosphorylase (maltoheptaose), EC 2.4.1.1
   Maltoheptaose + Phosphate <=> D-Glucose 1-phosphate + Maltohexaose  (cytosol)
   Genes: k141_44_62

66. Amylomaltase (maltohexaose), EC 2.4.1.25
   Maltose + Maltohexaose => D-Glucose + Maltoheptaose  (cytosol)
   Genes: k141_41_56 or k141_59_54

67. Maltodextrin glucosidase (maltoheptaose), EC 3.2.1.20
   H2O + Maltoheptaose => D-Glucose + Maltohexaose  (cytosol)
   Genes: k141_10_14 or k141_36_62

68. Maltodextrin glucosidase (maltohexaose), EC 3.2.1.20
   H2O + Maltohexaose => D-Glucose + Maltopentaose  (cytosol)
   Genes: k141_10_14 or k141_36_62

69. Amylomaltase (maltopentaose), EC 2.4.1.25
   Maltose + Maltopentaose => D-Glucose + Maltohexaose  (cytosol)
   Genes: k141_41_56 or k141_59_54

70. Maltodextrin glucosidase (maltopentaose), EC 3.2.1.20, 3.2.1.74
   H2O + Maltopentaose => D-Glucose + Maltotetraose  (cytosol)
   Genes: k141_10_14 or k141_36_62

71. Amylomaltase (maltotetraose), EC 2.4.1.25
   Maltose + Maltotetraose => D-Glucose + Maltopentaose  (cytosol)
   Genes: k141_41_56 or k141_59_54

72. Maltodextrin glucosidase (maltotetraose)
   H2O + Maltotetraose => D-Glucose + Maltotriose  (cytosol)
   Genes: k141_10_14 or k141_36_62

73. Amylomaltase (maltotriose), EC 2.4.1.25
   Maltose + Maltotriose => D-Glucose + Maltotetraose  (cytosol)
   Genes: k141_41_56 or k141_59_54

74. Maltodextrin glucosidase (maltotriose), EC 3.2.1.20
   H2O + Maltotriose => D-Glucose + Maltose  (cytosol)
   Genes: k141_10_14 or k141_12_14 or k141_36_62

75. Maltose trehalose isomerase, EC 5.4.99.16
   Trehalose <=> Maltose  (cytosol)
   Genes: k141_10_14 or k141_59_56

76. UDPglucose 4-epimerase, EC 5.1.3.2
   UDPglucose <=> UDPgalactose  (cytosol)
   Genes: k141_11_34 or k141_11_61

77. Gamma-glutamyl-gamma-aminobutyric acid hydrolase, EC 3.5.1.94
   Gamma-glutamyl-gamma aminobutyric acid + H2O => 4-Aminobutanoate + L-Glutamate  (cytosol)
   Genes: k141_7_23

78. Gamma glutamyl putrescine synthase, EC 6.3.1.11
   ATP + L-Glutamate + Putrescine => ADP + Gamma-glutamyl-putrescine + H+ + Phosphate  (cytosol)
   Genes: k141_3_11

79. Gamma glutamyl putrescine oxidase
   Gamma-glutamyl-putrescine + H2O + O2 => Gamma-glutamyl-gamma-butyraldehyde + Hydrogen peroxide + Ammonium  (cytosol)

80. Galactitol-1-phosphate dehydrogenase, EC 1.1.1.251
   Galactitol 1-phosphate + NAD+ <=> H+ + NADH + D-Tagatose 6-phosphate  (cytosol)
   Genes: k141_28_87

81. Glycolate oxidase
   2-Demethylmenaquinone 8 + Glycolate => 2-Demethylmenaquinol 8 + Glyoxylate  (cytosol)

82. 3-hydroxyadipyl-CoA dehydrogenase (NAD+), EC 1.1.1.157, 1.1.1.35
   (3S)-3-Hydroxyadipyl-CoA + NAD+ <=> H+ + NADH + 3-Oxoadipyl-CoA  (cytosol)
   Genes: k141_12_15

83. Hydroxypyruvate reductase (NADH), EC 1.1.1.26, 1.1.1.29, 1.1.1.81
   H+ + Hydroxypyruvate + NADH => (R)-Glycerate + NAD+  (cytosol)
   Genes: k141_21_2 or k141_3_17 or k141_3_22 or k141_41_59

84. Hydroxypyruvate reductase (NADPH), EC 1.1.1.79, 1.1.1.81
   H+ + Hydroxypyruvate + NADPH => (R)-Glycerate + NADP+  (cytosol)
   Genes: k141_21_2 or k141_3_22

85. Acetyl-CoA:hexanoate-CoA transferase, EC 2.8.3.8
   Acetyl-CoA + Hexanoate (n-C6:0) => Acetate + Hexanoyl-CoA (n-C6:0CoA)  (cytosol)

86. Myo-Inositol:oxygen oxidoreductase, EC 1.13.99.1
   Myo-Inositol + O2 <=> D-Glucuronate + H2O + H+  (cytosol)

87. B-galactosidase, EC 3.2.1.108, 3.2.1.23
   H2O + Lactose => D-Galactose + D-Glucose  (cytosol)
   Genes: k141_28_7 or k141_46_7 or k141_66_19

88. B-galactosidase, EC 3.2.1.108, 3.2.1.23
   H2O + Lactose => D-Galactose + D-Glucose  (periplasm)
   Genes: k141_31_6

89. Malate decarboxylating oxidoreductase (decarboxylating), EC 1.1.1.83
   D-Malate + NAD+ => CO2 + NADH + Pyruvate  (cytosol)
   Genes: k141_42_11

90. Methylmalonyl-CoA decarboxylase, EC 4.1.1.41, 4.1.1.9
   H+ + (S)-Methylmalonyl-CoA => CO2 + Propanoyl-CoA  (cytosol)
   Genes: k141_0_9

91. 2-methylcitrate synthase, EC 2.3.3.5
   H2O + Oxaloacetate + Propanoyl-CoA => 2-Methylcitrate + CoA + H+  (cytosol)

92. 2-methylcitrate dehydratase, EC 4.2.1.79
   2-Methylcitrate => Cis-2-Methylaconitate + H2O  (cytosol)

93. 2-methylisocitrate dehydratase, EC 4.2.1.99
   Cis-2-Methylaconitate + H2O <=> Methylisocitrate  (cytosol)
   Genes: k141_24_53

94. Phosphate acetyltransferase, EC 2.3.1.222, 2.3.1.8
   Phosphate + Propanoyl-CoA => CoA + Propanoyl phosphate  (cytosol)
   Genes: k141_66_13

95. 2-Oxobutanoate formate lyase, EC 2.3.1.54
   2-Oxobutanoate + CoA => Formate + Propanoyl-CoA  (cytosol)
   Genes: k141_36_13 or (k141_36_13 and k141_36_14)

96. Phosphomannomutase, EC 5.4.2.8
   D-Mannose 1-phosphate <=> D-Mannose 6-phosphate  (cytosol)
   Genes: k141_11_74 or k141_23_19 or k141_56_14

97. Mannose 6-phosphate phosphatase
   H2O + D-Mannose 6-phosphate => D-Mannose + Phosphate  (cytosol)
   Genes: k141_28_132

98. Hexokinase (D-mannose:ATP), EC 2.7.1.1, 2.7.1.7
   ATP + D-Mannose => ADP + H+ + D-Mannose 6-phosphate  (cytosol)
   Genes: k141_11_15 or k141_24_107

99. Propane-1,2-diol:NADP+ 1-oxidoreductase, EC 1.1.1
   H+ + D-Lactaldehyde + NADPH => (R)-Propane-1,2-diol + NADP+  (cytosol)
   Genes: k141_3_1

100. Ribulose-5-Phosphate Phosphatase
   H2O + D-Ribulose 5-phosphate => Phosphate + D-Ribulose  (cytosol)
   Genes: k141_28_132

101. Sucrose hydrolyzing enzyme, EC 2.4.1.10, 2.4.1.4, 2.4.1.9, 3.2.1.10, 3.2.1.20, 3.2.1.26, 3.2.1.48
   H2O + Sucrose => D-Fructose + D-Glucose  (cytosol)
   Genes: k141_10_14 or k141_12_61

102. Trehalose-6-phosphate hydrolase, EC 3.2.1.122, 3.2.1.93
   H2O + Alpha,alpha'-Trehalose 6-phosphate => D-Glucose 6-phosphate + D-Glucose  (cytosol)
   Genes: k141_10_14

103. Uridine hydrolase, EC 3.2.2.3
   H2O + Uridine => D-Ribose + Uracil  (cytosol)
   Genes: k141_46_18

104. Xylose isomerase, EC 5.3.1.5
   D-Xylose <=> D-Xylulose  (cytosol)
   Genes: k141_11_2

105. Xylulokinase, EC 2.7.1.17
   ATP + D-Xylulose => ADP + H+ + D-Xylulose 5-phosphate  (cytosol)
   Genes: k141_31_53 or k141_3_2 or k141_7_26

Genes: k141_19_50, k141_46_20, k141_21_2, k141_33_31, k141_56_18, k141_19_143, k141_46_18, k141_24_104, k141_11_32, k141_28_87, k141_41_51, k141_28_52, k141_46_42, k141_41_56, k141_59_54, k141_11_15, k141_31_52, k141_7_24, k141_46_67, k141_19_49, k141_19_48, k141_3_1, k141_7_8, k141_46_11, k141_46_21, k141_65_22, k141_28_132, k141_7_25, k141_12_61, k141_19_95, k141_24_105, k141_42_19, k141_10_8, k141_7_23, k141_3_11, k141_3_2, k141_44_44, k141_7_26, k141_59_39, k141_12_15, k141_24_107, k141_11_13, k141_24_109, k141_46_17, k141_3_17, k141_3_22, k141_41_59, k141_28_7, k141_46_7, k141_66_19, k141_31_6, k141_42_11, k141_30_31, k141_8_57, k141_24_53, k141_10_14, k141_12_14, k141_36_62, k141_44_62, k141_0_9, k141_59_56, k141_36_13, k141_36_14, k141_11_74, k141_56_14, k141_23_19, k141_66_14, k141_66_13, k141_20_36, k141_11_34, k141_11_61, k141_42_18, k141_11_2, k141_31_53